One subsystem of Path2Models BMID000000140770, a genome-scale metabolic model of Bartonella grahamii (strain as4aup): 3 reactions and 5 genes.
The model assigns no subsystems; reactions are grouped by the KEGG pathway of their KEGG reaction, so a group may be only a fragment of its pathway. Arrows are two-way because the pipeline did not curate directions.

- H2O + NAD(+) + L-glutamate <-> H(+) + NADH(2-) + NH4(+) + 2-oxoglutarate in the intracellular. L-glutamate:NAD+ oxidoreductase (deaminating) (EC 1.4.1.2, 1.4.1.3, 1.4.1.4), encoded by Bgr_19660 or Bgr_05590 or MetaCyc_GJI6_1958_MONOMER.
- acetyl phosphate(2-) + ADP <-> acetate + ATP in the intracellular. ATP:acetate phosphotransferase (EC 2.7.2.1, 2.7.2.15), encoded by MetaCyc_GJI6_1717_MONOMER.
- CoA + acetyl phosphate(2-) <-> acetyl-CoA(4-) + phosphate in the intracellular. acetyl-CoA:phosphate acetyltransferase (EC 2.3.1.8), encoded by MetaCyc_GJI6_1155_MONOMER.

Subsystem: Taurine and hypotaurine metabolism